Cysteine and methionine metabolism in Lacticaseibacillus sharpeae JCM 1186 = DSM 20505
Subsystem of Lactobacillus sharpeae JCM 1186 = DSM 20505 (Tjmoutinho/Lactobacillus), a genome-scale metabolic model of Lacticaseibacillus sharpeae JCM 1186 = DSM 20505. It holds 14 reactions and 13 genes.
The model file names no subsystems; reactions are grouped by the subsystem or pathway that their identifiers have in BiGG, VMH, KEGG or MetaCyc, so a group may be only a fragment of its pathway.

- H2O + 5-Methylthioadenosine <-> Adenine + 5-Methylthio-D-ribose in the cytosol. Methylthioadenosine methylthioribohydrolase (EC 3.2.2.16, 3.2.2.9), encoded by 1291052_._4_._peg_._1036 and 1291052_._4_._peg_._1036.
- H2O + S-Adenosyl-homocysteine <-> Adenine + S-Ribosylhomocysteine in the cytosol. S-Adenosyl-L-homocysteine homocysteinylribohydrolase (EC 3.2.2.9), encoded by 1291052_._4_._peg_._1036 and 1291052_._4_._peg_._1036.
- H2S2O3 + O-Acetyl-L-homoserine + trdrd -> Acetate + H+ + Sulfite + Homocysteine + trdox in the cytosol. O-acetyl-L-homoserine acetate-lyase (L-homocysteine forming), encoded by 1291052_._4_._peg_._140.
- L-Cysteine + O-Acetyl-L-homoserine <-> Acetate + H+ + Cystathionine in the cytosol. O-Acetyl-L-homoserine succinate-lyase (adding cysteine) (EC 2.5.1.48), encoded by 1291052_._4_._peg_._1935.
- S-Adenosyl-L-methionine + Homocysteine -> S-Adenosyl-homocysteine + L-Methionine + H+ in the cytosol. S-Adenosyl-L-methionine:L-homocysteine S-methyltransferase (EC 2.1.1.10), encoded by 1291052_._4_._peg_._2253.
- Homocysteine + 5-Methyltetrahydropteroyltri-L-glutamate <-> L-Methionine + Tetrahydropteroyltri-L-glutamate in the cytosol. 5-Methyltetrahydropteroyltri-L-glutamate:L-homocysteine S-methyltransferase (EC 2.1.1.14), encoded by 1291052_._4_._peg_._2178 or 1291052_._4_._peg_._2768 or 1291052_._4_._peg_._2769 or 1291052_._4_._peg_._2770.
- H2O + ATP + L-Methionine -> Phosphate + PPi + S-Adenosyl-L-methionine + H+ in the cytosol. ATP:L-methionine S-adenosyltransferase (EC 2.5.1.6), encoded by 1291052_._4_._peg_._1357.
- H2O + L-Cysteine -> NH3 + Pyruvate + H+ + H2S in the cytosol. L-Cysteine hydrogen-sulfide-lyase (deaminating; pyruvate-forming) (EC 4.1.99.1, 4.4.1.1, 4.4.1.28), encoded by 1291052_._4_._peg_._1934.
- H2O + D-Cysteine <-> NH3 + Pyruvate + H+ + H2S in the cytosol. D-cysteine sulfide-lyase (deaminating; pyruvate-forming) (EC 4.4.1.15), encoded by 1291052_._4_._peg_._1052.
- H2S + O-Succinyl-L-homoserine -> Succinate + Homocysteine in the cytosol. O4-succinyl-L-homoserine:hydrogen sulfide S-(3-amino-3-carboxypropyl)transferase (EC 2.5.1.-, 2.5.1.48), encoded by 1291052_._4_._peg_._140.
- H2S + O-Acetyl-L-homoserine -> Acetate + Homocysteine in the cytosol. O-acetyl-L-homoserine:hydrogen sulfide S-(3-amino-3-carboxypropyl)transferase (EC 2.5.1.49, 4.2.99.10), encoded by 1291052_._4_._peg_._140.
- NAD + 3-Mercaptolactate <-> NADH + H+ + Mercaptopyruvate in the cytosol. 3-Mercaptolactate:NAD+ oxidoreductase (EC 1.1.1.27), encoded by 1291052_._4_._peg_._2621.
- Succinyl-CoA + L-Homoserine -> CoA + O-Succinyl-L-homoserine in the cytosol. Succinyl-CoA:L-homoserine O-succinyltransferase (EC 2.3.1.46), encoded by 1291052_._4_._peg_._1936.
- H2O + O-Succinyl-L-homoserine -> NH3 + Succinate + H+ + 2-Oxobutyrate in the cytosol. O-Succinyl-L-homoserine succinate-lyase (deaminating; 2-oxobutanoate-forming) (EC 2.5.1.48, 4.3.1.-), encoded by 1291052_._4_._peg_._1935.